One subsystem of E_coli_UTI89 (behzadk/ParaGEM), a genome-scale metabolic model of an organism or community that the file does not name: 15 reactions and 21 genes.
The model file names no subsystems; reactions are grouped by the subsystem or pathway that their identifiers have in BiGG, VMH, KEGG or MetaCyc, so a group may be only a fragment of its pathway.

1. Aspartate kinase, EC 2.7.2.4
   L-Aspartate + ATP <-> 4-Phospho-L-aspartate + ADP  (cytosol)
   Genes: ABE05512_1 or ABE09937_1 or ABE10000_1

2. Aspartate-semialdehyde dehydrogenase, EC 1.2.1.11
   L-Aspartate 4-semialdehyde + NADP+ + Phosphate <-> 4-Phospho-L-aspartate + H+ + NADPH  (cytosol)
   Genes: ABE08071_1 or ABE09371_1

3. L-allo-threonine dehydrogenase, EC 1.1.1.381
   L-Allo-threonine + NADP+ <-> L-2-Amino-3-oxobutanoate + H+ + NADPH  (cytosol)
   Genes: ABE07240_1

4. Homoserine dehydrogenase (NADPH), EC 1.1.1.3
   L-Homoserine + NADP+ <-> L-Aspartate 4-semialdehyde + H+ + NADPH  (cytosol)
   Genes: ABE05512_1 or ABE09937_1

5. Dihydrodipicolinate synthase
   L-Aspartate 4-semialdehyde + Pyruvate -> 2,3-Dihydrodipicolinate + H+ + 2 H2O  (cytosol)
   Genes: ABE06172_1 or ABE08265_1 or ABE09404_1

6. Dihydrodipicolinate reductase (NADPH), EC 1.3.1.26
   2,3-Dihydrodipicolinate + H+ + NADPH -> NADP+ + 2,3,4,5-Tetrahydrodipicolinate  (cytosol)
   Genes: ABE05544_1

7. Tetrahydrodipicolinate succinylase, EC 2.3.1.117
   H2O + Succinyl-CoA + 2,3,4,5-Tetrahydrodipicolinate -> CoA + N-Succinyl-2-L-amino-6-oxoheptanedioate  (cytosol)
   Genes: ABE05690_1 or ABE08820_1

8. Succinyldiaminopimelate transaminase, EC 2.6.1.17
   2-Oxoglutarate + N-Succinyl-LL-2,6-diaminoheptanedioate <-> L-Glutamate + N-Succinyl-2-L-amino-6-oxoheptanedioate  (cytosol)
   Genes: ABE09291_1

9. Homoserine kinase, EC 2.7.1.39
   ATP + L-Homoserine -> ADP + H+ + O-Phospho-L-homoserine  (cytosol)
   Genes: ABE05513_1

10. Threonine synthase, EC 4.2.3.1
   H2O + O-Phospho-L-homoserine -> Phosphate + L-Threonine  (cytosol)
   Genes: ABE05514_1

11. Phospho-L-threonine phosphatase (periplasmic), EC 3.1.3
   H2O + L-Threonine O-3-phosphate -> Phosphate + L-Threonine  (periplasm)
   Genes: ABE10049_1

12. Succinyl-diaminopimelate desuccinylase, EC 3.5.1.18
   H2O + N-Succinyl-LL-2,6-diaminoheptanedioate -> LL-2,6-Diaminoheptanedioate + Succinate  (cytosol)
   Genes: ABE08258_1

13. Diaminopimelate epimerase, EC 5.1.1.7
   LL-2,6-Diaminoheptanedioate <-> Meso-2,6-Diaminoheptanedioate  (cytosol)
   Genes: ABE09789_1

14. Diaminopimelate decarboxylase, EC 4.1.1.20
   Meso-2,6-Diaminoheptanedioate + H+ -> CO2 + L-Lysine  (cytosol)
   Genes: ABE08691_1

15. Lysine decarboxylase, EC 4.1.1.18
   H+ + L-Lysine -> 1,5-Diaminopentane + CO2  (cytosol)
   Genes: ABE05711_1 or ABE10136_1

Subsystem: Threonine and Lysine Metabolism